One subsystem of iCN718 strain model 470.1867, a genome-scale metabolic model of Acinetobacter baumannii strain 470.1867: 10 reactions and 8 genes.

- GTP C10H12N5O14P3 + 3 H2O -> 2 5 Diamino 6 hydroxy 4 5 phosphoribosylamino pyrimidine C9H14N5O8P + Formate + 2 H+ + Diphosphate in the cytosol. GTP cyclohydrolase II, encoded by ABAYE0096 or ABAYE0379.
- 2 5 Diamino 6 hydroxy 4 5 phosphoribosylamino pyrimidine C9H14N5O8P + H2O + H+ -> 5-Amino-6-(5'-phosphoribosylamino)uracil + Ammonium in the cytosol. Diaminohydroxyphosphoribosylaminopyrimidine deaminase, encoded by ABAYE3546.
- 5-Amino-6-(5'-phosphoribosylamino)uracil + H+ + NADPH -> 5-Amino-6-(5'-phosphoribitylamino)uracil + NADP+ in the cytosol. 5-amino-6-(5-phosphoribosylamino)uracil reductase (EC 1.1.1.193), encoded by ABAYE3546.
- 5-Amino-6-(5'-phosphoribitylamino)uracil + H2O -> 4-(1-D-Ribitylamino)-5-aminouracil + Phosphate in the cytosol. Pyrimidine phosphatase (EC 3.1.3.-, 3.1.3.104), no gene assigned.
- 4-(1-D-Ribitylamino)-5-aminouracil + 3,4-dihydroxy-2-butanone 4-phosphate -> 6,7-Dimethyl-8-(1-D-ribityl)lumazine + 2 H2O + Phosphate in the cytosol. Riboflavin synthase (EC 2.5.1.78, 2.5.1.9), encoded by ABAYE0095.
- 2 6,7-Dimethyl-8-(1-D-ribityl)lumazine -> 4-(1-D-Ribitylamino)-5-aminouracil + Riboflavin C17H20N4O6 in the cytosol. Riboflavin synthase (EC 2.5.1.9), encoded by ABAYE3544.
- ATP C10H12N5O13P3 + Riboflavin C17H20N4O6 -> ADP C10H12N5O10P2 + FMN C17H19N4O9P + H+ in the cytosol. Riboflavin kinase (EC 2.7.1.26), encoded by ABAYE3851.
- ATP C10H12N5O13P3 + FMN C17H19N4O9P + H+ -> FAD + Diphosphate in the cytosol. FMN adenylyltransferase (EC 2.7.7.2), encoded by ABAYE3851.
- D-Ribulose 5-phosphate -> 3,4-dihydroxy-2-butanone 4-phosphate + Formate + H+ in the cytosol. 3,4-Dihydroxy-2-butanone-4-phosphate synthase (EC 4.1.99.12), encoded by ABAYE0096 or ABAYE2987.
- 5,6-Dimethylbenzimidazole + Nicotinate D-ribonucleotide -> N1-(5-Phospho-alpha-D-ribosyl)-5,6-dimethylbenzimidazole + H+ + Nicotinate in the cytosol. Nicotinate-nucleotide dimethylbenzimidazole phosphoribosyltransferase (EC 2.4.2.21), encoded by ABAYE1993.

Genes: ABAYE0096, ABAYE0379, ABAYE3546, ABAYE2987, ABAYE0095, ABAYE3544, ABAYE3851, ABAYE1993

Subsystem: Riboflavin metabolism